C2R09 (sirno/niche_expansion_data): Alanine and Aspartate Metabolism
Organism: an organism or community that the file does not name
4 reactions and 7 genes.
The model file names no subsystems; reactions are grouped by the subsystem or pathway that their identifiers have in BiGG, VMH, KEGG or MetaCyc, so a group may be only a fragment of its pathway.

reaction | equation | compartment | EC | gene rule | PMID
Alanine racemase | L-Alanine <=> D-Alanine | cytosol | 5.1.1.1 | SEED_fig_6666666_289153_peg_211 | -
L-asparaginase | L-Asparagine + H2O => L-Aspartate + Ammonium | cytosol | 3.5.1.38 | SEED_fig_6666666_289153_peg_645 | -
Aspartate transaminase | 2-Oxoglutarate + L-Aspartate <=> L-Glutamate + Oxaloacetate | cytosol | 2.6.1.1 | SEED_fig_6666666_289153_peg_1603 or SEED_fig_6666666_289153_peg_2265 or SEED_fig_6666666_289153_peg_2393 or SEED_fig_6666666_289153_peg_2504 or SEED_fig_6666666_289153_peg_26 | -
L-asparaginase | L-Asparagine + H2O => L-Aspartate + Ammonium | periplasm | 3.5.1.38 | SEED_fig_6666666_289153_peg_645 | -